Brevinema_sp_NWS_MAG_00002_testmultiplegenomes (TheMEMOLab/SalmonMicrobialGenomeAtlas_SMGA): Purine synthesis
Organism: an organism or community that the file does not name
3 reactions and 2 genes.

1. adenylsuccinate lyase, EC 4.3.2.2
   N6-(1,2-Dicarboxyethyl)-AMP <-> AMP + Fumarate  (cytosol)
   Genes: Brevinema_sp._NWS_MAG_00002__testmultiplegenomes.RAST.CDS.114 or Brevinema_sp._NWS_MAG_00002__testmultiplegenomes.RAST.CDS.114

2. adenylosuccinate lyase, EC 4.3.2.2
   (S)-2-[5-Amino-1-(5-phospho-D-ribosyl)imidazole-4-carboxamido]succinate <-> 5-Amino-1-(5-Phospho-D-ribosyl)imidazole-4-carboxamide + Fumarate  (cytosol)
   Genes: Brevinema_sp._NWS_MAG_00002__testmultiplegenomes.RAST.CDS.114

3. 1-(5-Phosphoribosyl)-5-amino-4-imidazolecarboxamide:pyrophosphate phosphoribosyltransferase
   5-Amino-4-imidazolecarboxyamide + 5-Phospho-alpha-D-ribose 1-diphosphate -> 5-Amino-1-(5-Phospho-D-ribosyl)imidazole-4-carboxamide + H+ + Diphosphate  (cytosol)
   Genes: Brevinema_sp._NWS_MAG_00002__testmultiplegenomes.RAST.CDS.1107